One subsystem of B. uniformis ATCC 8492 (complicatedZ/CGP), a genome-scale metabolic model of an organism or community that the file does not name: 9 reactions and 13 genes.
The model file names no subsystems; reactions are grouped by the subsystem or pathway that their identifiers have in BiGG, VMH, KEGG or MetaCyc, so a group may be only a fragment of its pathway.

reaction | equation | compartment | EC | gene rule | PMID
Pyruvate:carbon-dioxide ligase (ADP-forming) | ATP + Pyruvate + H2CO3 → ADP + Phosphate + Oxaloacetate + H+ | cytosol | 6.4.1.1 | FBBAKNMD_01891 | -
(S)-malate:NAD+ oxidoreductase | NAD + L-Malate ⇌ NADH + Oxaloacetate + H+ | cytosol | 1.1.1.299, 1.1.1.37 | FBBAKNMD_03289 or FBBAKNMD_00919 | -
acetyl-CoA:oxaloacetate C-acetyltransferase (thioester-hydrolysing) | H2O + Acetyl-CoA + Oxaloacetate → CoA + H+ + Citrate | cytosol | 2.3.3.1, 2.3.3.16, 2.3.3.3 | FBBAKNMD_02241 | -
citrate hydro-lyase (cis-aconitate-forming) | Citrate ⇌ H2O + cis-Aconitate | cytosol | 4.2.1.3, 4.2.1.4 | FBBAKNMD_02243 | -
isocitrate hydro-lyase (cis-aconitate-forming) | Isocitrate ⇌ H2O + cis-Aconitate | cytosol | 4.2.1.3 | FBBAKNMD_02243 | -
(S)-malate hydro-lyase (fumarate-forming) | L-Malate ⇌ H2O + Fumarate | cytosol | 4.2.1.2 | FBBAKNMD_03944 | -
Isocitrate:NADP+ oxidoreductase (decarboxylating) | NADP + Isocitrate ⇌ NADPH + H+ + Oxalosuccinate | cytosol | 1.1.1.42 | FBBAKNMD_02242 | -
oxalosuccinate carboxy-lyase (2-oxoglutarate-forming) | H+ + Oxalosuccinate → CO2 + 2-Oxoglutarate | cytosol | 1.1.1.42, 4.1.1.- | FBBAKNMD_02242 | -
2-oxoglutarate:ferredoxin oxidoreductase (decarboxylating) | CoA + 2-Oxoglutarate + 2 Oxidizedferredoxin → CO2 + H+ + Succinyl-CoA + 2 Reducedferredoxin | cytosol | 1.2.7.3 | FBBAKNMD_00648 or FBBAKNMD_02374 or FBBAKNMD_02370 or FBBAKNMD_02373 or FBBAKNMD_00649 or FBBAKNMD_00648 or FBBAKNMD_02371 | -

Genes: FBBAKNMD_02242, FBBAKNMD_01891, FBBAKNMD_03289, FBBAKNMD_00919, FBBAKNMD_03944, FBBAKNMD_02243, FBBAKNMD_02241, FBBAKNMD_00648, FBBAKNMD_02374, FBBAKNMD_02370, FBBAKNMD_02373, FBBAKNMD_00649, FBBAKNMD_02371

Subsystem: Citrate cycle (TCA cycle)